Pathway: Sulfur cycle - Acidovorax carolinensis P3
KEGG pathway acis01320
Organism: Acidovorax carolinensis P3 (Prokaryotes > Bacteria > Betaproteobacteria > Acidovorax)
Derived from the reference map by orthology, which does not show that the pathway is active here.
Class: Pathway map

## Reactions
  Sulfate => Adenylyl sulfate. ATP + Sulfate <=> Diphosphate + Adenylyl sulfate (R00529, EC 2.7.7.4). Catalysed by sulfate adenylyltransferase subunit 1: CBP35_07595; sulfate adenylyltransferase subunit 2: CBP35_07600.
  3'-Phosphoadenylyl sulfate => Sulfite. Thioredoxin + 3'-Phosphoadenylyl sulfate <=> Thioredoxin disulfide + Sulfite + Adenosine 3',5'-bisphosphate (R02021, EC 1.8.4.8). Catalysed by phosphoadenosine phosphosulfate reductase: CBP35_07605.
  Thiosulfate => Tetrathionate. 2 Thiosulfate + 2 Ferricytochrome c <=> Tetrathionate + 2 Ferrocytochrome c (R00029, EC 1.8.2.2). Catalysed by thiosulfate dehydrogenase: CBP35_00620.
  Hydrogen sulfide => L-Cysteine. O-Acetyl-L-serine + Hydrogen sulfide <=> L-Cysteine + Acetate (R00897, EC 2.5.1.47). Catalysed by cysteine synthase: CBP35_15615.

## Modules complete in this genome
  Cysteine biosynthesis, serine => cysteine (M00021)
